Organism: Bos taurus
Category: Metabolic
Propagated by homology from PW034315

## Description
A triglyceride (TG, triacylglycerol, TAG, or triacylglyceride) is an ester derived from glycerol and three fatty acids. Triglycerides are the main constituents of body fat in humans and other animals, as well as vegetable fat. They are also present in the blood to enable the bidirectional transference of adipose fat and blood glucose from the liver, and are a major component of human skin oils (Wikipedia). De novo biosynthesis of triglycerides is also known as the phosphatidic acid pathway, and it is mainly associated with the liver and adipose tissue. All membrane-localized enzymes are coloured dark green in the image. First, dihydroxyacetone phosphate (or glycerone phosphate) from glycolysis is used by the cytosolic enzyme glycerol-3-phosphate dehydrogenase [NAD(+)] to synthesize sn-glycerol 3-phosphate. Second, the mitochondrial outer membrane enzyme glycerol-3-phosphate acyltransferase esterifies an acyl-group to the sn-1 position of sn-glycerol 3-phosphate to form 1-acyl-sn-glycerol 3-phosphate (lysophosphatidic acid or LPA). The next three steps are localized to the endoplasmic reticulum membrane. The enzyme 1-acyl-sn-glycerol-3-phosphate acyltransferase converts LPA into phosphatidic acid (1,2-diacyl-sn-glycerol 3-phosphate) by esterifying an acyl-group to the sn-2 position of the glycerol backbone. Next, magnesium-dependent phosphatidate phosphatase catalyzes the conversion of phosphatidic acid into diacylglycerol. Last, the enzyme diacylglycerol O-acyltransferase synthesizes triacylglycerol from diacylglycerol and a fatty acyl-CoA.

## Reactions and transport
1. NADH + Dihydroxyacetone phosphate + Hydrogen Ion => NAD + Glycerol 3-phosphate; catalysed by Glycerol-3-phosphate dehydrogenase [NAD(+)], cytoplasmic (GPD1)
2. Nonadecanoyl-CoA + Glycerol 3-phosphate => Coenzyme A + LPA(19:0/0:0); catalysed by Dihydroxyacetone phosphate acyltransferase (GNPAT)
3. Transport: LPA(19:0/0:0) [Mitochondrial Outer Membrane] => LPA(19:0/0:0) [Endoplasmic Reticulum Membrane]
4. Heneicosanoyl-CoA + LPA(19:0/0:0) => Coenzyme A + PA(19:0/21:0); catalysed by 1-acyl-sn-glycerol-3-phosphate acyltransferase alpha (AGPAT1)
5. Water + PA(19:0/21:0) => DG(19:0/21:0/0:0) + Phosphate; catalysed by Lipin 1 (LPIN1)
6. Anteisotridecanoyl-CoA + DG(19:0/21:0/0:0) => Coenzyme A + TG(19:0/21:0/a-13:0); catalysed by Diacylglycerol O-acyltransferase 1 (DGAT1)

## Linked pathways
Glycolysis via Dihydroxyacetone phosphate

## Proteins
Glycerol-3-phosphate dehydrogenase [NAD(+)], cytoplasmic (GPD1, Q5EA88); Dihydroxyacetone phosphate acyltransferase (GNPAT, A4IF87); Lipin 1 (LPIN1, E1BPE8); Diacylglycerol O-acyltransferase 1 (DGAT1, Q8MK44); 1-acyl-sn-glycerol-3-phosphate acyltransferase alpha (AGPAT1, Q95JH2)

## Metabolites
Anteisotridecanoyl-CoA; Coenzyme A; DG(19:0/21:0/0:0); Dihydroxyacetone phosphate; Glycerol 3-phosphate; Heneicosanoyl-CoA; Hydrogen Ion; LPA(19:0/0:0); NAD; NADH; Nonadecanoyl-CoA; PA(19:0/21:0); Phosphate; TG(19:0/21:0/a-13:0); Water

## References
PMID 8944226

Pathway: De Novo Triacylglycerol Biosynthesis TG(19:0/21:0/a-13:0) (SMP0108934, PW109977)